Glyoxylate and dicarboxylate metabolism in an organism or community that the file does not name
Subsystem of SRR9206149.asm1 (Gibbons-Lab/2021_microbiome_course_data), a genome-scale metabolic model of an organism or community that the file does not name. It holds 3 reactions and 5 genes.
The model file names no subsystems; reactions are grouped by the subsystem or pathway that their identifiers have in BiGG, VMH, KEGG or MetaCyc, so a group may be only a fragment of its pathway.

reaction | equation | compartment | EC | gene rule | PMID
DDPGA: 2-dehydro-3-deoxy-phosphogluconate aldolase | 4 Hydroxy 2 oxoglutarate ⇌ Glyoxylate + Pyruvate | cytosol | 4.1.3.16, 4.1.3.42 | k141_122_30 | -
GLXO1: Glyoxylate oxidase | Glyoxylate + H2O + NAD+ → 2 H+ + NADH + Oxalate | cytosol | - | k141_9_43 | -
HBCHLR: (3R)-3-Hydroxybutanoyl-CoA hydro-lyase | (R)-3-Hydroxybutyryl-CoA ⇌ Crotonoyl-CoA + H2O | cytosol | 4.2.1.55 | k141_129_22 or k141_48_52 or k141_91_202 | -

Genes: k141_122_30, k141_9_43, k141_129_22, k141_48_52, k141_91_202